Exchange and demand reactions in an organism or community that the file does not name
Subsystem of SRR9206004.asm1 (Gibbons-Lab/2021_microbiome_course_data), a genome-scale metabolic model of an organism or community that the file does not name. It holds 217 reactions.

Boundary reactions, cytosol, leaves the system: P-Cresol; S-Adenosyl-4-methylthio-2-oxobutanoate; Lipoate (protein bound); Siroheme.

Boundary reactions, extracellular space, both ways: 1,4-alpha-D-glucan; 2',3'-Cyclic AMP; 2',3'-Cyclic CMP; 2',3'-Cyclic GMP; 2',3'-Cyclic UMP; 2,5-diketo-D-gluconate; 2-Aminoethylphosphonate; N 2 methyl 3 5 dinitrophenyl 4 methyl 3 5 dinitroaniline; 2 methylpropanoic acid; N N bis 3 5 dinitrotolyl amine; 3 AMP; 3 CMP; 3 methylbutanoic acid; 3 UMP; 4-Aminobutanoate; 4-Amino-5-hydroxymethyl-2-methylpyrimidine; 4-Hydroxy-benzyl alcohol; Trans 4 Hydroxy L proline; 5'-deoxyribose; 5-Methylcytosine; 5-Methylthio-D-ribose; L-alanine-L-glutamate; 4-aminobenzoate-glutamate; L Arabinitol; L Arabinitol; Acetaldehyde; N-Acetyl-D-glucosamine; N-Acetyl-L-glutamate; R Acetoin; Adenine; D-Alanine; L-Alanine; Alginate 5 units of D mannuronate completelly acetylated; L-Arabinose; Alpha-L-Arabinan (3 subunits); L-Arginine; L-Asparagine; L-Aspartate; Biotin; Benzoate; Calcium; L-Carnosine; Cellobiose; Choline; Choline sulfate; Citrate; Chloride; Carboxymycobactin T (R=8 carbon, final carbon is carboxyl group); CO2; Carbon monoxide; Co2+; 4-Cresol; Copper; L-Cysteine; 2,3-dihydroxybenzoate; DAMP; Decanoate (n-C10:0); DCMP; DGMP; DIMP C10H12N4O7P; Deoxyribose; DTMP; DUMP; 1-deoxy-D-xylulose; Enterochelin; Ethanolamine; Formaldehyde; Fe2+; Iron (Fe3+); Fe(III)dicitrate; Ferrypyoverdine P putida KT2440 specific; Fe-enterobactin; Folate; D-Fructose; L-Fucose; Fumarate; Sn-Glycero-3-phosphocholine; Glycerophosphoglycerol; Glycerophosphoserine; Beta D-Galactose; D-Galactose; Galactomannan(n=4 repeat units mannose, alpha-1,4 man); Galactomannan(n=6 repeat units mannose, alpha-1,4 man); D-Galacturonate; D-Glucose; Glucomannan (n=4 repeat units, glc beta-1,4 man); Glucomannan (n=6 repeat units, glc beta-1,4 man); D-Glucuronate; L-Glutamine; L-Glutamate; Beta-1,3/1,4-glucan (Barley, n=4, Glc beta1->3,4 Glc); Beta-1,3/1,4-glucan (Barley, n=6, Glc beta1->3,4 Glc); Glycine; Glycine betaine; Glycerol 2-phosphate; Glycerol 3-phosphate; Glycerol; Glycolate; Oxidized glutathione; Reduced glutathione; Guanine; Hydrogen peroxide; H2O; Hydrogen sulfide; H+; Hydroxylamine; Bicarbonate; L-Histidine; Hexanoate (n-C6:0); Isobutanol; L-Isoleucine; IMP; Indole; Myo-Inositol; Iron bound extracellular staphyloferrin A; Iron bound extracellular staphyloferrin B; Potassium; D-Lactate; L-Lactate; Lactose; L-Leucine; Lipoate; Laminaribiose; L-Lysine; M-Xylene; D-Malate; L-Malate; D-Mannose; 2(alpha-D-Mannosyl)-D-glycerate; Mannotetraose; Melibiose; Methanol; D-Methionine; L-Methionine; 1-O-methyl-Beta-D-glucuronate; L methionine R oxide; L Methionine S oxide; Magnesium; Manganese; Molybdate; Methanesulfonate; Nitrogen; Ammonium; Nitrite; Nitrate; Nitric oxide; O2; Octadecenoate (n-C18:1); Octanoate (n-C8:0); Ornithine.

Boundary reactions, extracellular space, both ways: Oxalate; P-methyltoluene; Phenylacetaldehyde; Phenylethyl alcohol; Phenethylamine; L-Phenylalanine; Protoheme; Phosphate; Pimelate; Diphosphate; Phosphonate; L-Proline; L-Prolinylglycine; O-Phospho-L-serine; Pentanoate; Putrescine; Pyoverdine P putida specific; Alpha-D-Ribose 5-phosphate; Raffinose; D-Ribose; Riboflavin C17H20N4O6; L-Rhamnose; Sulfur; Salicylate; Salmochelin-S4; Salmochelin-S4-Fe-III; D-Sorbitol; Selenate; D-Serine; L-Serine; Siroheme; Selenite; Sulfite; Sulfate; Spermidine; Staphyloferrin A; Staphyloferrin B; Succinate; D-tartrate; Thiamin; L-Threonine; L-Threonine O-3-phosphate; Thymine; 2 4 6 Trinitrotoluene; Toluene; Trehalose; L-Tryptophan; Thiosulfate; L-Tyrosine; Undecaprenyl diphosphate; Undecaprenyl phosphate; UDPglucose; Uracil; Urate; Urea; L-Valine; Xanthine; Xanthosine 5'-phosphate; Xylotriose; D-Xylose; Xylan (4 backbone units, 1 glcur side chain); Xylobiose; Zinc.